L_lactis_NZ9000 (DriesClose/Validation-PaRMMoSaHN): putrescine degradation III
Organism: an organism or community that the file does not name
49 reactions and 3 genes.

reaction | equation | compartment | EC | gene rule | PMID
rxn00196_c0: 2,5-dioxopentanoate:NADP+ 5-oxidoreductase | H2O + NADP + 2,5-Dioxopentanoate <-> 2 H+ + 2-Oxoglutarate + NADPH | cytosol | 1.2.1.3, 1.1.1.70 | KDHFCO_12640 | -
rxn00506_c0: Acetaldehyde:NAD+ oxidoreductase | H2O + NAD + Acetaldehyde -> 2 H+ + NADH + Acetate | cytosol | 1.2.1.3, 1.1.1.70 | KDHFCO_12640 | -
rxn01460_c0: 4-acetamidobutanoate amidohydrolase | Acetate + GABA <-> H2O + 4-Acetamidobutanoate | cytosol | 3.5.1.63 | - | -
rxn03423_c0: N4-Acetylaminobutanal:NAD+ oxidoreductase | H2O + NAD + N4-Acetylaminobutanal <-> 2 H+ + NADH + 4-Acetamidobutanoate | cytosol | 1.2.1.3, 1.1.1.70 | KDHFCO_12640 | -
rxn01632_c0: 5-Acetamidopentanoate amidohydrolase | H2O + 5-Acetamidopentanoate <-> Acetate + 5-Aminopentanoate | cytosol | 3.5.1.63 | - | -
rxn00653_c0: 3-aminopropanal:NAD+ oxidoreductase | 2 H+ + NADH + beta-Alanine <-> H2O + NAD + 3-Aminopropanal | cytosol | 1.2.1.3, 1.1.1.70 | KDHFCO_12640 | -
rxn00855_c0: acetyl-CoA:putrescine N-acetyltransferase | Acetyl-CoA + Putrescine -> H+ + CoA + N-Acetylputrescine | cytosol | 2.3.1.57 | KDHFCO_04605 | -
rxn02826_c0: N-Acetylputrescine:oxygen oxidoreductase(deaminating)(flavin-containing) | H2O + O2 + N-Acetylputrescine -> NH3 + H2O2 + N4-Acetylaminobutanal | cytosol | 1.4.3.4, 1.4.3.9 | KDHFCO_01795 | -
rxn01286_c0: D-Glyceraldehyde:NAD+ oxidoreductase | H2O + NAD + D-Glyceraldehyde -> 2 H+ + NADH + Glycerate | cytosol | 1.2.1.3, 1.1.1.70 | KDHFCO_12640 | -
rxn01459_c0: 4-Aminobutyraldehyde:NAD+ oxidoreductase | H2O + NADP + 4-Aminobutanal -> 2 H+ + NADPH + GABA | cytosol | 1.2.1.3, 1.1.1.70 | KDHFCO_12640 | -
rxn01564_c0: Tryptamine:oxygen oxidoreductase(deaminating)(flavin-containing) | H2O + O2 + Tryptamine -> NH3 + H2O2 + Indoleacetaldehyde | cytosol | 1.4.3.4, 1.4.3.9 | KDHFCO_01795 | -
rxn01937_c0: Indole-3-acetaldehyde:NAD+ oxidoreductase | H2O + NAD + Indoleacetaldehyde <-> 2 H+ + NADH + Indoleacetate | cytosol | 1.2.1.3, 1.1.1.70 | KDHFCO_12640 | -
rxn01715_c0: Tyramine:oxygen oxidoreductase(deaminating)(flavin-containing) | H2O + O2 + Tyramine -> NH3 + H2O2 + 4-Hydroxyphenylacetaldehyde | cytosol | 1.4.3.4, 1.4.3.9 | KDHFCO_01795 | -
rxn01833_c0: Aminoacetone:oxygen oxidoreductase(deaminating)(flavin-containing) | H2O + O2 + Aminoacetone -> NH3 + H2O2 + 2-Oxopropanal | cytosol | 1.4.3.4, 1.4.3.9 | KDHFCO_01795 | -
rxn38862_c0: ALDEHYDE DEHYDROGENASE | H2O + NAD + 2-Oxopropanal -> 2 H+ + Pyruvate + NADH | cytosol | 1.2.1.3, 1.1.1.70 | KDHFCO_12640 | -
rxn01836_c0: 4-[(1R)-2-Amino-1-hydroxyethyl]-1,2-benzenediol:oxygen oxidoreductase(deaminating)(flavin-containing) | H2O + O2 + Arterenol -> NH3 + H2O2 + 3,4-Dihydroxymandelaldehyde | cytosol | 1.4.3.4, 1.4.3.9 | KDHFCO_01795 | -
rxn03335_c0: 3,4-Dihydroxymandelaldehyde:NAD+ oxidoreductase | H2O + NAD + 3,4-Dihydroxymandelaldehyde <-> 2 H+ + NADH + Dihydroxymandelic acid | cytosol | 1.2.1.3, 1.1.1.70 | KDHFCO_12640 | -
rxn01851_c0: 4-aminobutanal:NAD+ 1-oxidoreductase | H2O + NAD + 4-Aminobutanal -> 2 H+ + NADH + GABA | cytosol | 1.2.1.3, 1.1.1.70 | KDHFCO_12640 | -
rxn01903_c0: Phenethylamine:oxygen oxidoreductase (deaminating) | H2O + O2 + Phenethylamine -> NH3 + H2O2 + alpha-Tolualdehyde | cytosol | 1.4.3.4, 1.4.3.9 | KDHFCO_01795 | -
rxn02081_c0: 5-Hydroxytryptamine:oxygen oxidoreductase(deaminating)(flavin-containing) | H2O + O2 + Serotonin -> NH3 + H2O2 + 5-Hydroxyindoleacetaldehyde | cytosol | 1.4.3.4, 1.4.3.9 | KDHFCO_01795 | -
rxn03354_c0: 5-Hydroxyindoleacetaldehyde:NAD+ oxidoreductase | H2O + NAD + 5-Hydroxyindoleacetaldehyde <-> 2 H+ + NADH + 5-Hydroxyindoleacetate | cytosol | 1.2.1.3, 1.1.1.70 | KDHFCO_12640 | -
rxn02087_c0: 4-[(1R)-1-Hydroxy-2-(methylamino)ethyl]-1,2-benzenediol:oxygen oxidoreductase(deaminating)(flavin-containing) | H2O + O2 + L-Adrenaline -> H2O2 + Methanamine + 3,4-Dihydroxymandelaldehyde | cytosol | 1.4.3.4, 1.4.3.9 | KDHFCO_01795 | -
rxn02106_c0: 2-Propyn-1-al:NAD+ oxidoreductase | H2O + NAD + 2-Propyn-1-al <-> 2 H+ + NADH + Propynoate | cytosol | 1.2.1.3, 1.1.1.70 | KDHFCO_12640 | -
rxn02122_c0: D-Glucuronolactone:NAD+ oxidoreductase | 2 H2O + NAD + Glucurone -> 3 H+ + NADH + D-Glucarate | cytosol | 1.2.1.3, 1.1.1.70 | KDHFCO_12640 | -
rxn02350_c0: 4-Trimethylammoniobutanal:NAD+ 1-oxidoreductase | H2O + NAD + 4-Trimethylammoniobutanal <-> 2 H+ + NADH + gamma-butyrobetaine | cytosol | 1.2.1.3, 1.1.1.70 | KDHFCO_12640 | -
rxn02729_c0: (S)-Methylmalonate semialdehyde:NAD+ oxidoreductase | H2O + NAD + 3-Oxo-2-methylpropanoate <-> 2 H+ + NADH + Methylmalonate | cytosol | 1.2.1.3, 1.1.1.70 | KDHFCO_12640 | -
rxn02853_c0: Imidazole acetaldehyde:NAD+ oxidoreductase | H2O + NAD + Imidazole acetaldehyde <-> 2 H+ + NADH + 4-Imidazoleacetate | cytosol | 1.2.1.3, 1.1.1.70 | KDHFCO_12640 | -
rxn02993_c0: 4-(2-Aminoethyl)-1,2-benzenediol:oxygen oxidoreductase(deaminating)(flavin-containing) | H2O + O2 + Dopamine -> NH3 + H2O2 + Protocatechuatealdehyde | cytosol | 1.4.3.4, 1.4.3.9 | KDHFCO_01795 | -
rxn02364_c0: 3,4-Dihydroxyphenylacetaldehyde:NAD+ oxidoreductase | H2O + NAD + Protocatechuatealdehyde <-> 2 H+ + NADH + Homoprotocatechuate | cytosol | 1.2.1.3, 1.1.1.70 | KDHFCO_12640 | -
rxn03106_c0: 3alpha,7alpha-Dihydroxy-5beta-cholestan-26-al:NAD+ oxidoreductase | H2O + NAD + 3alpha,7alpha-Dihydroxy-5beta-cholestan-26-al <-> 2 H+ + NADH + 3alpha,7alpha-Dihydroxy-5beta-cholestanate | cytosol | 1.2.1.3, 1.1.1.70 | KDHFCO_12640 | -
rxn03195_c0: N-Methylhistamine:oxygen oxidoreductase (deaminating) (copper-containing) | H2O + O2 + 3-Methylhistamine -> NH3 + H2O2 + Methylimidazoleacetaldehyde | cytosol | 1.4.3.4, 1.4.3.9 | KDHFCO_01795 | -
rxn03342_c0: 3-Methoxytyramine:oxygen oxidoreductase (deaminating) (copper-containing) | H2O + O2 + 3-Methoxytyramine -> NH3 + H2O2 + 3-Methoxy-4-hydroxyphenylacetaldehyde | cytosol | 1.4.3.4, 1.4.3.9 | KDHFCO_01795 | -
rxn03345_c0: L-Normetanephrine:oxygen oxidoreductase (deaminating) (copper-containing) | H2O + O2 + L-Normetanephrine -> NH3 + H2O2 + 3-Methoxy-4-hydroxyphenylglycolaldehyde | cytosol | 1.4.3.4, 1.4.3.9 | KDHFCO_01795 | -
rxn03343_c0: 3-Methoxy-4-hydroxyphenylglycolaldehyde:NAD+ oxidoreductase | H2O + NAD + 3-Methoxy-4-hydroxyphenylglycolaldehyde <-> 2 H+ + NADH + Vanillylmandelic acid | cytosol | 1.2.1.3, 1.1.1.70 | KDHFCO_12640 | -
rxn03346_c0: L-Metanephrine:oxygen oxidoreductase (deaminating) (flavin-containing) | H2O + O2 + L-Metanephrine -> H2O2 + Methanamine + 3-Methoxy-4-hydroxyphenylglycolaldehyde | cytosol | 1.4.3.4, 1.4.3.9 | KDHFCO_01795 | -
rxn03358_c0: 3-Hydroxykynurenamine:oxygen oxidoreductase(deaminating)(flavin-containing) | O2 + 3-Hydroxykynurenamine -> NH3 + H2O2 + Quinoline-4,8-diol | cytosol | 1.4.3.4, 1.4.3.9 | KDHFCO_01795 | -
rxn03359_c0: 5-Hydroxykynurenamine:oxygen oxidoreductase(deaminating)(flavin-containing) | O2 + 5-Hydroxykynurenamine -> NH3 + H2O2 + Quinoline-4,6-diol | cytosol | 1.4.3.4, 1.4.3.9 | KDHFCO_01795 | -
rxn03598_c0: Chloroacetaldehyde:NAD+ oxidoreductase | H2O + NAD + 2-Chloroethanal <-> 2 H+ + NADH + Chloroacetic acid | cytosol | 1.2.1.3, 1.1.1.70 | KDHFCO_12640 | -
rxn04234_c0: Aldehyde:NAD+ oxidoreductase | H2O + NAD + Perillaldehyde <-> 2 H+ + NADH + Perillic acid | cytosol | 1.2.1.3, 1.1.1.70 | KDHFCO_12640 | -
rxn09264_c0: Spermidine acetyltransferase | Acetyl-CoA + Spermidine -> H+ + CoA + N1-Acetylspermidine | cytosol | 2.3.1.57 | KDHFCO_04605 | -
rxn09265_c0: Spermidine acetyltransferase (N8) | Acetyl-CoA + Spermidine -> H+ + CoA + N8-Acetylspermidine | cytosol | 2.3.1.57 | KDHFCO_04605 | -
rxn09880_c0: diamine transaminase | Acetyl-CoA + Spermine -> H+ + CoA + N1-Acetylspermine | cytosol | 2.3.1.57 | KDHFCO_04605 | -
rxn09949_c0: Spermidine acetyltransferase (spermine) | 2 Acetyl-CoA + Spermine -> 2 H+ + 2 CoA + N1,N12-Diacetylspermine | cytosol | 2.3.1.57 | KDHFCO_04605 | -
rxn09975_c0: 1-octanal dehydrogenase (NAD+) | H2O + NAD + octanal <-> 2 H+ + NADH + octanoate | cytosol | 1.2.1.3, 1.1.1.70 | KDHFCO_12640 | -
rxn19124_c0: fatty aldehyde dehydrogenase | H2O + NAD + 1-Octanal <-> 2 H+ + NADH + octanoate | cytosol | 1.2.1.3, 1.1.1.70 | KDHFCO_12640 | -
rxn11875_c0: didemethylcitalopram:oxygen oxidoreductase(deaminating)(flavin-containing) | H2O + O2 + Didemethylcitalopram -> NH3 + H2O2 + Citalopram aldehyde | cytosol | 1.4.3.4, 1.4.3.9 | KDHFCO_01795 | -
rxn12038_c0: Citalopram:oxygen oxidoreductase(deaminating)(flavin-containing) | H2O + O2 + Citalopram -> H2O2 + Citalopram aldehyde + (CH3)2NH | cytosol | 1.4.3.4, 1.4.3.9 | KDHFCO_01795 | -
rxn12039_c0: Demethylcitalopram:oxygen oxidoreductase(deaminating)(flavin-containing) | H2O + O2 + Demethylcitalopram -> H2O2 + Methanamine + Citalopram aldehyde | cytosol | 1.4.3.4, 1.4.3.9 | KDHFCO_01795 | -
rxn33160_c0: 3-Butyn-1-al:NAD+ oxidoreductase | H2O + NAD + 3-Butyn-1-al <-> 2 H+ + NADH + 3-Butynoate | cytosol | 1.2.1.3, 1.1.1.70 | KDHFCO_12640 | -